Cardiolipin Biosynthesis CL(14:0(3-OH)/10:0/14:0(3-OH)/10:0) (SMP0671652)

Organism: Escherichia coli DORA_B_14
Category: Metabolite Pathway / Metabolic

Description:
Phospholipids are membrane components in E. coli. The major phospholipids of E. coli are phosphatidylethanolamine, phosphatidylglycerol, and cardiolipin. All phospholipids contain sn-glycerol-3-phosphate esterified with fatty acids at the sn-1 and sn-2 positions. The reaction starts from a glycerone phosphate (dihydroxyacetone phosphate) produced in glycolysis. The glycerone phosphate is transformed into an sn-glycerol 3-phosphate (glycerol 3 phosphate) by NADPH-driven glycerol-3-phosphate dehydrogenase. sn-Glycerol 3-phosphate is transformed to a 1-acyl-sn-glycerol 3-phosphate (lysophosphatidic acid). This can be achieved by an sn-glycerol-3-phosphate acyltransferase that interacts either with a long-chain acyl-CoA or with an acyl-[acp]. The 1-acyl-sn-glycerol 3-phosphate is transformed into a 1,2-diacyl-sn-glycerol 3-phosphate (phosphatidic acid) through a 1-acylglycerol-3-phosphate O-acyltransferase. This compound is then converted into a CPD-diacylglycerol through a CTP phosphatidate cytididyltransferase. CPD-diacylglycerol can be transformed either into an L-1-phosphatidylserine or an L-1-phosphatidylglycerol-phosphate through a phosphatidylserine synthase or a phosphatidylglycerophosphate synthase, respectively. The L-1-phosphatidylserine transforms into L-1-phosphatidylethanolamine through a phosphatidylserine decarboxylase. On the other hand, L-1-phosphatidylglycerol-phosphate gets transformed into an L-1-phosphatidyl-glycerol through a phosphatidylglycerophosphatase. These 2 products combine to produce a cardiolipin and an ethanolamine. The L-1 phosphatidyl-glycerol can also interact with cardiolipin synthase resulting in a glycerol and a cardiolipin.

References:
PMID 8041620, PMID 9278503, PMID 16738553, PMID 10074094, PMID 6251087, PMID 6997313, PMID 1557036, PMID 2995358, PMID 2002065, PMID 9205837, PMID 3042771, PMID 7610040, PMID 3003065, PMID 8195097, PMID 9097040, PMID 2846511, PMID 8940025